One subsystem of CP069317 (sDiegoMart/coralme), a genome-scale metabolic model of an organism or community that the file does not name: 33 reactions and 32 genes.
The model file names no subsystems; reactions are grouped by the subsystem or pathway that their identifiers have in BiGG, VMH, KEGG or MetaCyc, so a group may be only a fragment of its pathway.

1. Arabinose-5-phosphate isomerase, EC 5.3.1.13
   D-Ribulose 5-phosphate <=> D-Arabinose 5-phosphate  (cytosol)
   Genes: G_PA14_57890
   Rhea 23104, 23105; KEGG R01530; MetaNetX MNXR95132

2. Acetate-CoA ligase (ADP-forming), EC 6.2.1.13, 6.2.1.1, 6.2.1.17
   ATP + CoA + Propionate (n-C3:0) => ADP + Phosphate + Propanoyl-CoA  (cytosol)
   Genes: G_PA14_52800
   MetaNetX MNXR95221

3. Phosphate acetyltransferase, EC 2.3.1.222, 2.3.1.8
   Phosphate + Propanoyl-CoA => CoA + Propanoyl phosphate  (cytosol)
   Genes: G_PA14_53480
   Rhea 28046, 28047; KEGG R00921; MetaNetX MNXR102416

4. Alcohol dehydrogenase (glycerol), EC 1.1.1.21, 1.1.1.72, 1.1.1.1, 1.1.1.284, 1.2.1.-
   H+ + NADH + D-Glyceraldehyde <=> NAD+ + Glycerol  (cytosol)
   Genes: G_PA14_11810 or G_PA14_17400
   Rhea 30027, 30028; KEGG R01036; MetaNetX MNXR95709

5. Glycerol kinase, EC 2.7.1.30
   ATP + Glycerol => ADP + H+ + Glycerol 3-phosphate  (cytosol)
   Genes: G_PA14_17960
   Rhea 21644, 21645; KEGG R00847; MetaNetX MNXR100348

6. Aldehyde dehydrogenase (acetaldehyde, NAD), EC 1.2.1.3, 1.2.1.5, 1.2.1.-
   H2O + NAD+ + Acetaldehyde => 2 H+ + NADH + Acetate  (cytosol)
   Genes: G_PA14_11810 or G_PA14_11810
   Rhea 25294, 25295; KEGG R00710; MetaNetX MNXR95749

7. Arginine deiminase, EC 3.5.3.6
   H2O + L-Arginine => Ammonium + L-Citrulline  (cytosol)
   Genes: G_PA14_68330
   Rhea 19597, 19598; KEGG R00552; MetaNetX MNXR95941

8. 3,5-cyclic-nucleotide phosphodiesterase
   H2O + Cyclic diguanosine monophosphate => H+ + 5-Phosphoguanylyl(3->5)guanosine  (cytosol)
   Genes: G_PA14_56790
   MetaNetX MNXR96524

9. Formyl-CoA Transferase, EC 2.8.3.16
   Oxalate + Formyl-CoA <=> Formate + Oxalyl-CoA  (cytosol)
   Genes: G_PA14_16130
   Rhea 16545, 16546; KEGG R07290; MetaNetX MNXR99616

10. Glycerol-2-phosphate phosphatase, EC 3.1.3.19, 3.1.3.25
   H2O + Glycerol 2-phosphate => Phosphate + Glycerol  (cytosol)
   Genes: G_PA14_14680
   Rhea 13105, 13106; KEGG R01043; MetaNetX MNXR99852

11. Gamma-glutamyl-gamma-aminobutyric acid hydrolase, EC 3.5.1.94
   H2O + Gamma-glutamyl-gamma aminobutyric acid => L-Glutamate + 4-Aminobutanoate  (cytosol)
   Genes: G_PA14_03870
   Rhea 19738, 19739; KEGG R07419; MetaNetX MNXR100114

12. Gamma glutamyl putrescine synthase, EC 6.3.1.11, 6.3.1.2
   ATP + L-Glutamate + Putrescine => ADP + Phosphate + H+ + Gamma-glutamyl-putrescine  (cytosol)
   Genes: G_PA14_20670 or G_PA14_44240 or G_PA14_03880 or G_PA14_38140
   MetaNetX MNXR100132

13. Gamma glutamyl putrescine oxidase, EC 1.4.3.-
   H2O + O2 + Gamma-glutamyl-putrescine => Hydrogen peroxide + Ammonium + Gamma-glutamyl-gamma-butyraldehyde  (cytosol)
   Genes: G_PA14_44260 or G_PA14_06960 or G_PA14_70100
   MetaNetX MNXR100131

14. Gluconokinase, EC 2.7.1.12
   ATP + D-Gluconate => ADP + H+ + 6-Phospho-D-gluconate  (cytosol)
   Genes: G_PA14_34640
   Rhea 19433, 19434; KEGG R01737; MetaNetX MNXR100390

15. Lactaldehyde dehydrogenase, EC 1.2.1.22, 1.1.1.1, 1.1.1.284, 1.2.1.-, 1.2.1.3
   H2O + NAD+ + L-Lactaldehyde => 2 H+ + NADH + L-Lactate  (cytosol)
   Genes: G_PA14_11810 or G_PA14_17400
   Rhea 14277, 14278; KEGG R01446; MetaNetX MNXR101018

16. Maltooligosyltrehalose synthase (maltotetraose), EC 5.4.99.15
   Maltotetraose => Maltosyltrehalose  (cytosol)
   Genes: G_PA14_36605
   MetaNetX MNXR101711

17. Maltooligosyltrehalose synthase (maltopentaose), EC 5.4.99.15
   Maltopentaose => Maltotriosyltrehalose  (cytosol)
   Genes: G_PA14_36605
   MetaNetX MNXR101712

18. Maltooligosyltrehalose synthase (maltohexaose), EC 5.4.99.15
   Maltohexaose => Maltotetraosyltrehalose  (cytosol)
   Genes: G_PA14_36605
   MetaNetX MNXR101713

19. Maltooligosyltrehalose synthase (maltoheptaose), EC 5.4.99.15
   Maltoheptaose => Maltopentaosyltrehalose  (cytosol)
   Genes: G_PA14_36605
   MetaNetX MNXR101714

20. Maltose trehalose isomerase, EC 5.4.99.16, 3.2.1.1
   Trehalose <=> Maltose  (cytosol)
   Genes: G_PA14_36730
   Rhea 15145, 15146; KEGG R01557, R06218; MetaNetX MNXR101757

21. Phosphoglucomutase, EC 5.4.2.2, 5.4.2.5, 5.4.2.8
   D-Glucose 1-phosphate <=> D-Glucose 6-phosphate  (cytosol)
   Genes: G_PA14_70270
   KEGG R08639; MetaNetX MNXR102548

22. Phosphomannomutase, EC 5.4.2.8, 5.4.2.2
   D-Mannose 1-phosphate <=> D-Mannose 6-phosphate  (cytosol)
   Genes: G_PA14_70270
   Rhea 11140, 11141; KEGG R01818; MetaNetX MNXR101729

23. Ring 1,2-epoxyphenylacetyl-CoA isomerase (oxepin-CoA forming), EC 5.3.3.18
   Ring 1,2-epoxyphenylacetyl-CoA <=> 2-oxepin-2(3H)-ylideneacetyl-CoA  (cytosol)
   Genes: G_PA14_65840
   MetaNetX MNXR103993

24. UDPglucose 4-epimerase, EC 5.1.3.2
   UDPglucose <=> UDPgalactose  (cytosol)
   Genes: G_PA14_11260
   Rhea 22168, 22169; KEGG R00291; MetaNetX MNXR143428

25. Phosphopentomutase, EC 5.4.2.-, 5.4.2.2, 5.4.2.7, 5.4.2.8
   Alpha-D-Ribose 1-phosphate <=> Alpha-D-Ribose 5-phosphate  (cytosol)
   Genes: G_PA14_70270
   MetaNetX MNXR103115

26. Ribose 1-phosphokinase
   ATP + Alpha-D-Ribose 1-phosphate => ADP + H+ + D-Ribose 1,5-bisphosphate  (cytosol)
   Rhea 29775, 29776; MetaNetX MNXR103408

27. Ribose-1,5-bisphosphokinase, EC 2.7.4.23
   ATP + D-Ribose 1,5-bisphosphate => ADP + 5-Phospho-alpha-D-ribose 1-diphosphate  (cytosol)
   Genes: G_PA14_20440
   Rhea 20109, 20110; KEGG R06836; MetaNetX MNXR103407

28. 3-Methylbutanoyl-CoA:(acceptor) 2,3-oxidoreductase, EC 1.3.8.4, 1.3.8.7, 1.3.99.10
   FAD + Isovaleryl-CoA => FADH2 + 3-Methylbut-2-enoyl-CoA  (cytosol)
   Genes: G_PA14_38440
   Rhea 12276, 12277; KEGG R04095; MetaNetX MNXR95318

29. Hydroxypyruvate reductase (NADH), EC 1.1.1.26, 1.1.1.29, 1.1.1.81
   H+ + NADH + Hydroxypyruvate => NAD+ + (R)-Glycerate  (cytosol)
   Genes: G_PA14_61210
   Rhea 17905, 17906; KEGG R01388; MetaNetX MNXR100325

30. Hydroxypyruvate isomerase, EC 5.3.1.22
   Hydroxypyruvate <=> 2-Hydroxy-3-oxopropanoate  (cytosol)
   Genes: G_PA14_45010
   Rhea 11952, 11953; KEGG R01394; MetaNetX MNXR100692

31. Alcohol dehydrogenase (butanol), EC 1.1.1.-
   NAD+ + Butanol <=> H+ + NADH + Butanal  (cytosol)
   Genes: G_PA14_38750
   Rhea 33199, 33200; KEGG R03544; MetaNetX MNXR95728

32. Phosphoglycolate phosphatase, EC 3.1.3.18
   H2O + 2-Phosphoglycolate => Phosphate + Glycolate  (cytosol)
   Genes: G_PA14_07930 or G_PA14_23210 or G_PA14_12890
   Rhea 14369, 14370; KEGG R01334; MetaNetX MNXR102543

33. Beta-fructofuranosidase, EC 3.2.1.26
   H2O + Sucrose 6-phosphate => D-Glucose 6-phosphate + D-Fructose  (cytosol)

Subsystem: Alternate Carbon Metabolism